Valine, leucine and isoleucine biosynthesis in Francisella tularensis subsp. novicida PA10-7858
Subsystem of 1386968.3 (emmamglass/PATHGENN), a genome-scale metabolic model of Francisella tularensis subsp. novicida PA10-7858. It holds 17 reactions and 9 genes.
The model file names no subsystems; reactions are grouped by the subsystem or pathway that their identifiers have in BiGG, VMH, KEGG or MetaCyc, so a group may be only a fragment of its pathway.
The model names genes by KEGG entries, such as fcf:FNFX1_1085. These are probably homologs, not this organism's own genes.

- 2,3-Dihydroxy-3-methylvalerate => 3MOP + H2O in the cytosol. Dihydroxy-Acid Dehydratase (EC 4.2.1.9), encoded by fcf:FNFX1_1085.
- 3-Isopropylmalate + NAD <=> 2-isopropyl-3-oxosuccinate + NADH + H+ in the cytosol. (2R,3S)-3-isopropylmalate:NAD+ oxidoreductase (EC 1.1.1.85), encoded by fcf:FNFX1_0049.
- L-Valine + Pyruvate <=> L-Alanine + 3-Methyl-2-oxobutanoate in the cytosol. Valine--Pyruvate Aminotransferase (EC 2.6.1.66), encoded by lhk:LHK_02491.
- 3-Methyl-2-oxobutanoate + H2O + Acetyl-CoA => 2-Isopropylmalate + CoA + H+ in the cytosol. 2-Isopropylmalate Synthase (EC 2.3.3.13, 4.1.3.12), encoded by ftn:FTN_0062.
- 2-Isopropylmalate <=> H2O + 2-Isopropylmaleate in the cytosol. Isopropylmalate Isomerase (EC 4.2.1.33), encoded by ftl:FTL_1888 or fcf:FNFX1_0051.
- 3-Isopropylmalate <=> 2-Isopropylmaleate + H2O in the cytosol. Isopropylmalate Isomerase (EC 4.2.1.33), encoded by ftl:FTL_1888 or fcf:FNFX1_0051.
- 2 Pyruvate + H+ => CO2 + (2S)-2-hydroxy-2-methyl-3-oxobutanoate in the cytosol. (S)-2-acetolactate pyruvate-lyase (carboxylating) (EC 2.2.1.6, 4.1.3.18), encoded by ftu:FTT_0642 or ftn:FTN_1042.
- NADPH + H+ + (2S)-2-hydroxy-2-methyl-3-oxobutanoate <=> NADP + (2R)-2,3-dihydroxy-3-methylbutanoate in the cytosol. (R)-2,3-Dihydroxy-3-methylbutanoate:NADP+ oxidoreductase (isomerizing) (EC 1.1.1.86), encoded by fcf:FNFX1_1081.
- (2R)-2,3-dihydroxy-3-methylbutanoate => H2O + 3-Methyl-2-oxobutanoate in the cytosol. (R)-2,3-Dihydroxy-3-methylbutanoate hydro-lyase (EC 4.2.1.9), encoded by fcf:FNFX1_1085.
- (2S)-2-hydroxy-2-methyl-3-oxobutanoate <=> 2-Oxo-3-hydroxyisovalerate in the cytosol. (S)-2-Acetolactate methylmutase (EC 1.1.1.86, 5.4.99.3), encoded by fcf:FNFX1_1081.
- NADP + 2,3-Dihydroxy-isovalerate <=> NADPH + H+ + 2-Oxo-3-hydroxyisovalerate in the cytosol. (R)-2,3-Dihydroxy-3-methylbutanoate:NADP+ oxidoreductase (EC 1.1.1.86), encoded by fcf:FNFX1_1081.
- D-Citramalate <=> H2O + Citraconate in the cytosol. (R)-2-Methylmalate Hydro-Lyase (EC 4.2.1.35), encoded by ftl:FTL_1888 or fcf:FNFX1_0051.
- Citraconate + H2O <=> D-erythro-3-Methylmalate in the cytosol. 2-methylmaleate hydratase, encoded by ftl:FTL_1888 or fcf:FNFX1_0051.
- D-erythro-3-Methylmalate + NAD => NADH + CO2 + 2-Oxobutyrate in the cytosol. (2R,3S)-3-methylmalate:NAD+ oxidoreductase (EC 1.1.1.85), encoded by fcf:FNFX1_0049.
- Pyruvate + H+ + 2-Oxobutyrate <=> CO2 + 2-Aceto-2-hydroxybutanoate in the cytosol. Acetolactate Synthase (EC 2.2.1.6), encoded by ftu:FTT_0642 or ftn:FTN_1042.
- 2-Aceto-2-hydroxybutanoate <=> (R)-3-Hydroxy-3-methyl-2-oxopentanoate in the cytosol. (S)-2-Aceto-2-hydroxybutanoate:NADP+ oxidoreductase (isomerizing) (EC 1.1.1.86, 5.4.99.3), encoded by fcf:FNFX1_1081.
- NADP + 2,3-Dihydroxy-3-methylvalerate <=> NADPH + H+ + (R)-3-Hydroxy-3-methyl-2-oxopentanoate in the cytosol. (R)-2,3-Dihydroxy-3-methylpentanoate:NADP+ oxidoreductase (EC 1.1.1.86), encoded by fcf:FNFX1_1081.

Genes: ftn:FTN_0062, fcf:FNFX1_1085, fcf:FNFX1_0049, lhk:LHK_02491, ftu:FTT_0642, ftn:FTN_1042, ftl:FTL_1888, fcf:FNFX1_0051, fcf:FNFX1_1081